One subsystem of 1496.5982.PATRIC.KEGGprot.bhi (csbl/cdifficile_diet_interactions), a genome-scale metabolic model of an organism or community that the file does not name: 7 reactions and 3 genes.
The model file names no subsystems; reactions are grouped by the subsystem or pathway that their identifiers have in BiGG, VMH, KEGG or MetaCyc, so a group may be only a fragment of its pathway.
Gene identifiers with a prefix, such as pla:Plav_2252, appear to be sequence matches in KEGG and can belong to other species.

reaction | equation | compartment | EC | gene rule | PMID
Dienelactone Hydrolase | 2-Chloro-5-methyl-cis-dienelactone + H2O ⇌ 2-Chloro-5-methylmaleylacetate + H+ | cytosol | 3.1.1.45 | pla:Plav_2252 | -
Dienelactone Hydrolase | 3-Chloro-2-methylmaleylacetate + H+ → 3-Chloro-2-methyldienelactone + H2O | cytosol | 3.1.1.45 | pla:Plav_2252 | -
4-Methylmuconolactone lyase (decyclizing) | 4-Methylmuconolactone → H+ + 3-Methyl-cis,cis-muconate | cytosol | 5.5.1.1, 5.5.1.7 | psuu:Psuf_018500 | -
muconate cycloisomerase | 3-Methyl-cis,cis-muconate + H+ ⇌ 3-Methylmuconolactone | cytosol | 5.5.1.1 | psuu:Psuf_018500 | -
Toluene,NADPH:oxogen oxidoreductase (2-hydroxylating) | Toluol + NADPH + O2 + H+ → o-Cresol + H2O + NADP | cytosol | 1.14.13.7 | marj:MARI_05380 | -
o-Cresol,NADPH:oxogen oxidoreductase (2-hydroxylating) | NADPH + O2 + H+ + o-Cresol → 3-Methylcatechol + H2O + NADP | cytosol | 1.14.13.7 | marj:MARI_05380 | -
4-Hydroxybenzaldehyde:NADP+ oxidoreductase | p-Hydroxybenzaldehyde + H2O + NADP ⇌ NADPH + 2 H+ + 4-Hydroxybenzoate | cytosol | 1.2.1.7 | - | -

Genes: pla:Plav_2252, psuu:Psuf_018500, marj:MARI_05380

Subsystem: Toluene degradation